Valine, leucine and isoleucine degradation in Limosilactobacillus reuteri
Subsystem of Lactobacillus reuteri strain 121 (Tjmoutinho/Lactobacillus), a genome-scale metabolic model of Limosilactobacillus reuteri. It holds 6 reactions and 2 genes.
The model file names no subsystems; reactions are grouped by the subsystem or pathway that their identifiers have in BiGG, VMH, KEGG or MetaCyc, so a group may be only a fragment of its pathway.

reaction | equation | compartment | EC | gene rule | PMID
(2S,3S)-3-hydroxy-2-methylbutanoyl-CoA:NAD+ oxidoreductase | NAD + 2-methyl-3-hydroxy-butyryl-CoA ⇌ NADH + H+ + 2-Methylacetoacetyl-CoA | cytosol | 1.1.1.178, 1.1.1.35 | 1598_._276_._peg_._1522 or 1598_._276_._peg_._1522 | -
acetyl-CoA:propanoyl-CoA 2-C-acetyltransferase | Acetyl-CoA + Propionyl-CoA ⇌ CoA + 2-Methylacetoacetyl-CoA | cytosol | 2.3.1.16, 2.3.1.9 | 1598_._276_._peg_._1619 | -
(2S,3S)-3-Hydroxy-2-methylbutanoyl-CoA hydro-liase | 2-methyl-3-hydroxy-butyryl-CoA → H2O + Tiglyl-CoA | cytosol | 4.2.1.17 | - | -
(S)-3-Hydroxy-3-methylglutaryl-CoA hydro-lyase (trans-3-methylglutaconyl-CoA-forming) | HMG-CoA → H2O + 3-Methylglutaconyl-CoA | cytosol | 4.2.1.18 | - | -
3-Methylcrotonoyl-CoA:carbon-dioxide ligase (ADP-forming) | ADP + Phosphate + H+ + 3-Methylglutaconyl-CoA → ATP + H2CO3 + Dimethylacryloyl-CoA | cytosol | 6.4.1.4 | - | -
L-Isoleucine:2-oxoglutarate aminotransferase | 2-Oxoglutarate + L-Isoleucine → L-Glutamate + 3MOP | cytosol | 2.6.1.42 | - | -

Genes: 1598_._276_._peg_._1522, 1598_._276_._peg_._1619